Alanine and aspartate metabolism in Streptococcus infantis SK970
Subsystem of AGORA2 Streptococcus infantis SK970, a genome-scale metabolic model of Streptococcus infantis SK970, version 2.01. It holds 8 reactions and 8 genes.

- L-alanine + H2O + NAD+ → H+ + NADH + Ammonium + Pyruvate in the cytosol. L-alanine dehydrogenase (EC 1.4.1.1), encoded by 1035189.4.845.peg.
- L-alanine ⇌ D-alanine in the cytosol. Alanine Racemase (EC 5.1.1.1), encoded by 1035189.4.1161.peg.
- 2 D-alanine + ATP → ADP + D-Alanyl-D-alanine + H+ + phosphate in the cytosol. D-alanine--D-alanine ligase (EC 6.3.2.4), no gene assigned.
- N(omega)-(L-Arginino)succinate ⇌ L-arginine + Fumarate in the cytosol. Argininosuccinate Lyase (EC 4.3.2.1), encoded by 1035189.4.1798_25.peg.
- N-acetyl-L-aspartate(2-) + H2O → Acetate + L-aspartate in the cytosol. N-Acetyl-L-Aspartate Amidohydrolase (EC 3.5.1.15), encoded by HMPREF9954_RS07805.
- L-aspartate + ATP + Ammonium → AMP + L-asparagine + H+ + Diphosphate in the cytosol. asparagine synthetase (EC 6.3.1.1), encoded by 1035189.4.1922.peg.
- L-asparagine + H2O → L-aspartate + Ammonium in the cytosol. L-Asparagine Amidohydrolase / Cyanoamino Acid Metabolism / Nitrogen Metabolism Ec:3.5.1.1 Ec:3.5.1.38, encoded by 1035189.4.1962_15.peg.
- 2-Oxoglutarate + L-aspartate ⇌ L-glutamate + Oxaloacetate in the cytosol. Aspartate Transaminase (EC 2.6.1.1), encoded by 1035189.4.1270.peg or 1035189.4.979.peg.